One subsystem of mbry_add_from_modelseed (xinlia/BuildGEM), a genome-scale metabolic model of Methylocystis bryophila: 7 reactions.
The model file names no subsystems; reactions are grouped by the subsystem or pathway that their identifiers have in BiGG, VMH, KEGG or MetaCyc, so a group may be only a fragment of its pathway.

1. Aldehyde:NAD+ oxidoreductase, EC 1.2.1.3
   Perillaldehyde + H2O + NAD => Perillic acid + NADH + 2 H+  (cytosol)

2. trans-2-Methyl-5-isopropylhexa-2,5-dienoyl-CoA hydro-lyase, EC 4.2.1.17
   trans-2-Methyl-5-isopropylhexa-2,5-dienoyl-CoA + H2O => 3-Hydroxy-2,6-dimethyl-5-methylene-heptanoyl-CoA  (cytosol)

3. cis-2-Methyl-5-isopropylhexa-2,5-dienoyl-CoA hydro-lyase, EC 4.2.1.17
   cis-2-Methyl-5-isopropylhexa-2,5-dienoyl-CoA + H2O => 3-Hydroxy-2,6-dimethyl-5-methylene-heptanoyl-CoA  (cytosol)

4. monoterpene epsilon-lactone hydrolase, EC 3.1.1.83
   (3S,6S)-6-Isopropenyl-3-methyl-2-oxo-oxepanone => (5S)-6-Hydroxy-5-isopropenyl-2-methylhexanoate  (cytosol)

5. 4-isopropenyl-7-methyloxepan-2-one lactonohydrolase, EC 3.1.1.83
   (4S,7R)-4-Isopropenyl-7-methyl-2-oxo-oxepanone + H2O => (3S)-6-Hydroxy-3-isopropenyl-heptanoate + H+  (cytosol)

6. isopropenylmethyloxepan-2-one lactonohydrolase, EC 3.1.1.83
   (3S,6R)-6-Isopropenyl-3-methyl-2-oxo-oxepanone => (5R)-6-Hydroxy-5-isopropenyl-2-methylhexanoate  (cytosol)

7. monoterpene epsilon-lactone hydrolase, EC 3.1.1.83
   (4R,7R)-4-Isopropenyl-7-methyl-2-oxo-oxepanone => (3R)-6-Hydroxy-3-isopropenyl-heptanoate  (cytosol)

Subsystem: Limonene and pinene degradation